Pentose phosphate pathway in Helicobacter pylori Hp H 24c
Subsystem of AGORA2 Helicobacter pylori Hp H 24c, a genome-scale metabolic model of Helicobacter pylori Hp H 24c, version 2.01. It holds 19 reactions and 14 genes.
Reactions are grouped by the subsystem they have in other AGORA2 strains.

- D-Arabinose <=> D-ribulose in the cytoplasm. arabinose isomerase (EC 5.3.1.3), no gene assigned.
- ATP + D-ribulose <=> ADP + H+ + D-ribulose 5-phosphate(2-) in the cytoplasm. D-ribulokinase (reversible) (EC 2.7.1.16, 2.7.1.47), no gene assigned.
- D-ribulose 5-phosphate(2-) <=> D-xylulose 5-phosphate(2-) in the cytoplasm. Ribulose 5-Phosphate 3-Epimerase (EC 5.1.3.1), encoded by WP_000861425.1 or AYS49_RS07995.
- H+ + Thiamine diphosphate + D-xylulose 5-phosphate(2-) <=> alpha,beta-Dihydroxyethyl-ThDP + Glyceraldehyde 3-phosphate in the cytoplasm. D-xylulose-5-phosphate:thiamin diphosphate glycolaldehydetransferase, encoded by WP_001879099.1.
- Glyceraldehyde 3-phosphate + Sedoheptulose 7-phosphate <=> D-Erythrose 4-phosphate + D-Fructose 6-phosphate in the cytoplasm. Transaldolase (EC 2.2.1.2), encoded by 992095.3.1587_41.peg.
- Sedoheptulose 1,7-bisphosphate <=> Dihydroxyacetone phosphate + D-Erythrose 4-phosphate in the cytoplasm. Sedoheptulose 1,7-bisphosphate D-glyceraldehyde-3-phosphate-lyase (EC 4.1.2.13), encoded by AYS49_RS01235.
- D-Erythrose 4-phosphate + D-xylulose 5-phosphate(2-) <=> D-Fructose 6-phosphate + Glyceraldehyde 3-phosphate in the cytoplasm. Transketolase (EC 2.2.1.1), encoded by 992095.3.441_42.peg.
- alpha-D-Ribose 5-phosphate + D-xylulose 5-phosphate(2-) <=> Glyceraldehyde 3-phosphate + Sedoheptulose 7-phosphate in the cytoplasm. Transketolase (EC 2.2.1.1), encoded by 992095.3.441_42.peg.
- beta-D-glucose 6-phosphate + NADP+ <=> 6-phospho-D-glucono-1,5-lactone + H+ + NADPH in the cytoplasm. beta-D-Glucose-6-phosphateNADP+ 1-oxoreductase (EC 1.1.1.49), encoded by 992095.3.909_46.peg.
- D-Glucose 6-phosphate + NADP+ <=> 6-phospho-D-glucono-1,5-lactone + H+ + NADPH in the cytoplasm. Glucose 6-Phosphate Dehydrogenase (EC 1.1.1.363, 1.1.1.49), encoded by 992095.3.909_46.peg.
- 6-phospho-D-glucono-1,5-lactone + H2O => 6-Phospho-D-gluconate + H+ in the cytoplasm. 6-Phosphogluconolactonase (EC 3.1.1.31), encoded by 992095.3.908_31.peg.
- 6-Phospho-D-gluconate => 2-Dehydro-3-deoxy-D-gluconate 6-phosphate + H2O in the cytoplasm. 6-phosphogluconate dehydratase (EC 4.2.1.12), encoded by 992095.3.910_2.peg.
- 2-Dehydro-3-deoxy-D-gluconate 6-phosphate => Glyceraldehyde 3-phosphate + Pyruvate in the cytoplasm. 2-dehydro-3-deoxy-phosphogluconate aldolase (EC 4.1.2.14), no gene assigned.
- D-glucose [periplasm] + H2O [periplasm] + Ubiquinone-8 [cytoplasm] => D-gluconate [periplasm] + H+ [periplasm] + Ubiquinol-8 [cytoplasm]. Glucose dehydrogenase (ubiquinone-8 as acceptor), periplasmatic, no gene assigned.
- ATP + D-gluconate => 6-Phospho-D-gluconate + ADP + H+ in the cytoplasm. gluconokinase (EC 2.7.1.12), no gene assigned.
- Sedoheptulose + ATP <=> Sedoheptulose 1-phosphate + ADP + H+ in the cytoplasm. ATP:Sedoheptulose 1-Phosphotransferase (EC 2.7.1.3), encoded by WP_033590622.1.
- alpha-D-Ribose 1-phosphate <=> alpha-D-Ribose 5-phosphate in the cytoplasm. Phosphopentomutase (EC 5.4.2.-, 5.4.2.2, 5.4.2.7), encoded by AYS49_RS05995 or WP_001172174.1.
- ATP + alpha-D-Ribose 5-phosphate <=> AMP + H+ + 5-Phospho-alpha-D-ribose 1-diphosphate in the cytoplasm. Phosphoribosylpyrophosphate Synthetase (EC 2.7.6.1), encoded by WP_001879206.1 or AYS49_RS03915.
- 2-Deoxy-D-ribose 1-phosphate <=> 2-deoxy-D-ribose 5-phosphate(2-) in the cytoplasm. 2-Deoxy-D-Ribose 1-Phosphate 1, 5-Phosphomutase Ec:5.4.2.7, encoded by AYS49_RS05995 or WP_001172174.1.